29382.24 (emmamglass/PATHGENN): Streptomycin biosynthesis
Organism: Staphylococcus cohnii
3 reactions and 11 genes.
The model file names no subsystems; reactions are grouped by the subsystem or pathway that their identifiers have in BiGG, VMH, KEGG or MetaCyc, so a group may be only a fragment of its pathway.
Identifiers like bcen:DM39_790 are KEGG genes, often of other species, which seem to stand in for this genome's matching genes.

reaction | equation | compartment | EC | gene rule | PMID
rxn34232_c: Hexokinase | D-Glucose + ATP <=> D-glucose-6-phosphate + ADP + H+ | cytosol | 2.7.1.1, 2.7.1.2 | bcen:DM39_790 or bstg:WT74_04680 or asf:SFBM_0287 or scoh:BZ166_10640 or myl:C3E77_01360 or ptx:ABW99_20025 | -
rxn28001_c: Myo-Inositol-1(Or 4)-Monophosphatase | Inositol 3-phosphate + H2O => Phosphate + L-Inositol | cytosol | 3.1.3.25 | eat:EAT1b_2794 or snl:BJD96_03325 or scoh:BZ166_00345 | -
rxn00879_c: myo-Inositol:NAD+ 2-oxidoreductase | NAD + L-Inositol <=> 2-Inosose + NADH + H+ | cytosol | 1.1.1.18 | meku:HUW50_03535 or hhl:Halha_2506 | -

Genes: bcen:DM39_790, bstg:WT74_04680, asf:SFBM_0287, scoh:BZ166_10640, myl:C3E77_01360, ptx:ABW99_20025, eat:EAT1b_2794, snl:BJD96_03325, scoh:BZ166_00345, meku:HUW50_03535, hhl:Halha_2506